38301.0 (lanl/friendlyNets): Glycerophospholipid metabolism
Organism: Corynebacterium minutissimum
5 reactions and 3 genes.
The model file names no subsystems; reactions are grouped by the subsystem or pathway that their identifiers have in BiGG, VMH, KEGG or MetaCyc, so a group may be only a fragment of its pathway.

- Glycerophosphocholine + H2O -> Choline + H+ + Glycerol-3-phosphate in the cytosol. sn-Glycero-3-phosphocholine glycerophosphohydrolase (EC 3.1.4.2, 3.1.4.46), encoded by SQH99929.1 or SQH98315.1.
- NADP + Glycerol-3-phosphate <-> Glycerone-phosphate + NADPH + H+ in the cytosol. sn-Glycerol-3-phosphate:NADP+ 2-oxidoreductase (EC 1.1.1.94), encoded by SQI00062.1.
- NAD + Glycerol-3-phosphate <-> NADH + H+ + Glycerone-phosphate in the cytosol. sn-Glycerol-3-phosphate:NAD+ 2-oxidoreductase (EC 1.1.1.8, 1.1.1.94), encoded by SQI00062.1.
- CTP + Glycerol-3-phosphate -> PPi + CDPglycerol in the cytosol. CTP:sn-glycerol-3-phosphate cytidylyltransferase (EC 2.7.7.39), no gene assigned.
- H2O + Glycerophosphoethanolamine -> Aminoethanol + H+ + Glycerol-3-phosphate in the cytosol. sn-Glycero-3-phosphoethanolamine glycerophosphohydrolase (EC 3.1.4.2, 3.1.4.46), encoded by SQH99929.1 or SQH98315.1.